Cardiolipin Biosynthesis CL(12:0/13:0/18:0/a-25:0) (SMP0263978)

Organism: Mus musculus
Category: Metabolite Pathway / Metabolic

Description:
Cardiolipin (CL) is an important component of the inner mitochondrial membrane where it constitutes about 20% of the total lipid composition. It is essential for the optimal function of numerous enzymes that are involved in mitochondrial energy metabolism (Wikipedia). Cardiolipin biosynthesis occurs mainly in the mitochondria, but there also exists an alternative synthesis route for CDP-diacylglycerol that takes place in the endoplasmic reticulum. This second route may supplement this pathway. All membrane-localized enzymes are coloured dark green in the image. First, dihydroxyacetone phosphate (or glycerone phosphate) from glycolysis is used by the cytosolic enzyme glycerol-3-phosphate dehydrogenase [NAD(+)] to synthesize sn-glycerol 3-phosphate. Second, the mitochondrial outer membrane enzyme glycerol-3-phosphate acyltransferase esterifies an acyl-group to the sn-1 position of sn-glycerol 3-phosphate to form 1-acyl-sn-glycerol 3-phosphate (lysophosphatidic acid or LPA). Third, the enzyme 1-acyl-sn-glycerol-3-phosphate acyltransferase converts LPA into phosphatidic acid (PA or 1,2-diacyl-sn-glycerol 3-phosphate) by esterifying an acyl-group to the sn-2 position of the glycerol backbone. PA is then transferred to the inner mitochondrial membrane to continue cardiolipin synthesis. Fourth, magnesium-dependent phosphatidate cytidylyltransferase catalyzes the conversion of PA into CDP-diacylglycerol. Fifth, CDP-diacylglycerol--glycerol-3-phosphate 3-phosphatidyltransferase synthesizes phosphatidylglycerophosphate (PGP). Sixth, phosphatidylglycerophosphatase and protein-tyrosine phosphatase dephosphorylates PGP to form phosphatidylglycerol (PG). Last, cardiolipin synthase catalyzes the synthesis of cardiolipin by transferring a phosphatidyl group from a second CDP-diacylglycerol to PG. It requires a divalent metal cation cofactor.

References:
PMID 3027100, PMID 3755721, PMID 3015943, PMID 1721057, PMID 16682971, PMID 16141072